One subsystem of AGORA2 Escherichia coli O104 H4 str Ec11 4986, a genome-scale metabolic model of Escherichia coli O104 H4 str Ec11 4986, version 2.01: 17 reactions and 30 genes.

1. 2-Hydroxybutyrate:NAD+ Oxidoreductase, EC 1.1.1.27
   2-Hydroxybutyrate + NAD+ <=> 2-Oxobutanoate + H+ + NADH  (cytosol)
   Genes: AK819_RS17960
   Rhea 36374; KEGG R01000; MetaNetX MNXR94796

2. 2-Oxobutanoate formate lyase, EC 2.3.1.54
   2-Oxobutanoate + CoA => Formate + Propanoyl-CoA  (cytosol)
   Genes: (AK819_RS00985 or AK819_RS20080 or AK819_RS15305) or AK819_RS15305
   MetaNetX MNXR3938

3. Acylyl-CoA reductase
   H+ + NADPH + acryloyl-CoA(4-) <=> NADP+ + Propanoyl-CoA  (cytosol)
   Genes: WP_001281381.1

4. 2-Methylcitrate Synthase, EC 2.3.3.5
   H2O + Oxaloacetate + Propanoyl-CoA => 2-methylcitrate(3-) + CoA + H+  (cytosol)
   Genes: (WP_001285908.1 or AK819_RS24525) or AK819_RS20380
   Rhea 23783; KEGG R00931; MetaNetX MNXR101417

5. 2-methylcitrate dehydratase, EC 4.2.1.79
   2-methylcitrate(3-) => (Z)-but-2-ene-1,2,3-tricarboxylate + H2O  (cytosol)
   Genes: AK819_RS24530 or WP_001275861.1
   MetaNetX MNXR33677

6. 2-methylisocitrate dehydratase, EC 4.2.1.99
   (Z)-but-2-ene-1,2,3-tricarboxylate + H2O => (2S,3R)-3-hydroxybutane-1,2,3-tricarboxylate  (cytosol)

7. methylisocitrate lyase, EC 4.1.3.30
   (2S,3R)-3-hydroxybutane-1,2,3-tricarboxylate <=> Pyruvate + Succinate  (cytosol)
   Genes: AK819_RS24520 or WP_000052202.1
   MetaNetX MNXR3442

8. Malonyl CoA pyruvate carboxytransferase
   Malonyl-CoA + Pyruvate <=> Acetyl-CoA + Oxaloacetate  (cytosol)
   Genes: AK819_RS21800 or WP_000013042.1
   MetaNetX MNXR14578

9. S 2 Methyl 3 oxopropanoyl CoA pyruvate carboxyltransferase
   (S)-methylmalonyl-CoA(5-) + Pyruvate <=> Oxaloacetate + Propanoyl-CoA  (cytosol)
   Genes: WP_000013042.1 or AK819_RS21800
   MetaNetX MNXR84576

10. Propanoyl-CoA:acetyl-CoA C-acyltransferase
   choloyl-CoA(4-) + Propanoyl-CoA <=> 3alpha,7alpha,12alpha-trihydroxy-24-oxo-5beta-cholestan-26-oyl-CoA(4-) + CoA  (cytosol)
   Genes: WP_001386606.1 or AK819_RS24570

11. Phosphate acetyltransferase, EC 2.3.1.8
   phosphate + Propanoyl-CoA => CoA + Propanoyl phosphate  (cytosol)
   Genes: WP_000086722.1 or AK819_RS10545
   MetaNetX MNXR4501

12. Propionate kinase, EC 2.7.2.1
   ADP + Propanoyl phosphate <=> ATP + Propionate  (cytosol)
   Genes: (AK819_RS15310 or WP_000095707.1 or AK819_RS10540) or AK819_RS15310 or AK819_RS15310
   MetaNetX MNXR4375

13. Acetate Coenzyme A Ligase (ADP-Forming), EC 6.2.1.13
   ATP + CoA + Propionate => ADP + phosphate + Propanoyl-CoA  (cytosol)
   Genes: AK819_RS24535 and (WP_000078239.1 or AK819_RS20695)
   MetaNetX MNXR95221

14. Acetyl Coenzyme A Synthase (Propionate), EC 6.2.1.17
   ATP + CoA + Propionate => AMP + Propanoyl-CoA + Diphosphate  (cytosol)
   Genes: AK819_RS24535
   MetaNetX MNXR95222

15. 3-Hydroxypropionate Dehydrogenase, EC 1.1.1.59
   3-hydroxypropionate + NAD+ <=> H+ + 3-oxopropanoate + NADH  (cytosol)
   Genes: AK819_RS05670
   MetaNetX MNXR161

16. 3-Oxopropanoate:NADP+ oxidoreductase (decarboxylating, CoA-acetylating)
   CoA + 3-oxopropanoate + NADP+ <=> H+ + Malonyl-CoA + NADPH  (cytosol)
   Genes: AK819_RS16835 or WP_000799956.1 or WP_001289162.1
   MetaNetX MNXR8994

17. Acetoacetyl Coenzyme A:Acetate Coa-Transferase, EC 6.2.1.16
   Acetoacetate + ATP + CoA => Acetoacetyl-CoA + AMP + Diphosphate  (cytosol)
   Genes: unknown gene and (WP_001295492.1 or AK819_RS07490)
   Rhea 16120; KEGG R01357; MetaNetX MNXR95136

Subsystem: Propanoate metabolism